blankName (saracardoso/Metabolic_Models): Heme synthesis
Organism: Homo sapiens
4 reactions and 2 genes.

1. Protoporphyrinogen Oxidase, Mitochondrial, EC 1.3.3.4
   3 O2 + 2 protoporphyrinogen IX -> 6 H2O + 2 protoporphyrin  (mitochondria)
   Genes: PPOX
   Evidence: PMID 8771201
   MetaNetX MNXR103128

2. Ferrochelatase, Mitochondrial, EC 4.99.1.1
   Fe2+ + protoporphyrin -> 2 H+ + heme  (mitochondria)
   Genes: FECH
   Evidence: PMID 7983009
   Rhea 22586, 22584; MetaNetX MNXR99471

3. Protoporphyrinogen Oxidase (Aerobic)
   1.5 O2 + protoporphyrinogen IX -> 3 H2O + protoporphyrin  (cytosol)
   Evidence: PMID 21749716
   MetaNetX MNXR103128 Closed in the default model.

4. Ferrochelatase, Cytosol
   Fe2+ + protoporphyrin -> 2 H+ + heme  (cytosol)
   Evidence: PMID 21749716
   MetaNetX MNXR99471 Closed in the default model.